One subsystem of AGORA2 Campylobacter jejuni jejuni M1, a genome-scale metabolic model of Campylobacter jejuni jejuni M1, version 2.01: 199 reactions.

1. 2-Demethylmenaquinone 8 diffusion extracellular to periplasm
   2-Demethylmenaquinone 8 [extracellular space] <-> 2-Demethylmenaquinone 8 [periplasm]

2. 2-Demethylmenaquinone 8 uptake via ABC transporter, periplasmatic
   2-Demethylmenaquinone 8 [periplasm] + ATP [cytosol] + H2O [cytosol] -> 2-Demethylmenaquinone 8 [cytosol] + ADP [cytosol] + H+ [cytosol] + phosphate [cytosol]

3. 7-Aminoclonazepam diffusion extracellular to periplasm
   7-Aminoclonazepam [extracellular space] <-> 7-Aminoclonazepam [periplasm]

4. 7-Aminoclonazepam transport, reversible, hypothetical reaction, periplasmatic
   7-Aminoclonazepam [periplasm] <-> 7-Aminoclonazepam [cytosol]

5. acetate diffusion extracellular to periplasm
   Acetate [extracellular space] <-> Acetate [periplasm]

6. acetate transporter, periplasmatic
   Acetate [periplasm] <-> Acetate [cytosol]

7. 2-Oxoglutarate diffusion extracellular to periplasm
   2-Oxoglutarate [extracellular space] <-> 2-Oxoglutarate [periplasm]

8. 2-oxoglutarate reversible transport via symport, periplasmatic
   2-Oxoglutarate [periplasm] + H+ [periplasm] <-> 2-Oxoglutarate [cytosol] + H+ [cytosol]

9. L-alanyl-L-aspartate diffusion extracellular to periplasm
   L-alanyl-L-aspartate [extracellular space] <-> L-alanyl-L-aspartate [periplasm]

10. L-alanyl-L-aspartate transport via ABC system, periplasmatic
   L-alanyl-L-aspartate [periplasm] + ATP [cytosol] + H2O [cytosol] -> ADP [cytosol] + L-alanyl-L-aspartate [cytosol] + H+ [cytosol] + phosphate [cytosol]

11. L-alanyl-L-glutamine diffusion extracellular to periplasm
   L-alanyl-L-glutamine [extracellular space] <-> L-alanyl-L-glutamine [periplasm]

12. L-alanyl-L-glutamine transport via ABC system, periplasmatic
   L-alanyl-L-glutamine [periplasm] + ATP [cytosol] + H2O [cytosol] -> ADP [cytosol] + L-alanyl-L-glutamine [cytosol] + H+ [cytosol] + phosphate [cytosol]

13. L-alanyl-L-glutamate diffusion extracellular to periplasm
   L-alanyl-L-glutamate [extracellular space] <-> L-alanyl-L-glutamate [periplasm]

14. L-alanyl-L-glutamate transport via ABC system, periplasmatic
   L-alanyl-L-glutamate [periplasm] + ATP [cytosol] + H2O [cytosol] -> ADP [cytosol] + L-alanyl-L-glutamate [cytosol] + H+ [cytosol] + phosphate [cytosol]

15. L-alanylglycine diffusion extracellular to periplasm
   L-alanylglycine [extracellular space] <-> L-alanylglycine [periplasm]

16. L-alanylglycine transport via ABC system, periplasmatic
   L-alanylglycine [periplasm] + ATP [cytosol] + H2O [cytosol] -> ADP [cytosol] + L-alanylglycine [cytosol] + H+ [cytosol] + phosphate [cytosol]

17. L-alanyl-L-histidine diffusion extracellular to periplasm
   L-alanyl-L-histidine [extracellular space] <-> L-alanyl-L-histidine [periplasm]

18. L-alanyl-L-histidine transport via ABC system, periplasmatic
   L-alanyl-L-histidine [periplasm] + ATP [cytosol] + H2O [cytosol] -> ADP [cytosol] + L-alanyl-L-histidine [cytosol] + H+ [cytosol] + phosphate [cytosol]

19. L-alanyl-L-leucine diffusion extracellular to periplasm
   L-alanyl-L-leucine [extracellular space] <-> L-alanyl-L-leucine [periplasm]

20. L-alanyl-L-leucine transport via ABC system, periplasmatic
   L-alanyl-L-leucine [periplasm] + ATP [cytosol] + H2O [cytosol] -> ADP [cytosol] + L-alanyl-L-leucine [cytosol] + H+ [cytosol] + phosphate [cytosol]

21. L-alanyl-L-threonine diffusion extracellular to periplasm
   L-alanyl-L-threonine [extracellular space] <-> L-alanyl-L-threonine [periplasm]

22. L-alanyl-L-threonine transport via ABC system, periplasmatic
   L-alanyl-L-threonine [periplasm] + ATP [cytosol] + H2O [cytosol] -> ADP [cytosol] + L-alanyl-L-threonine [cytosol] + H+ [cytosol] + phosphate [cytosol]

23. L-alanine diffusion extracellular to periplasm
   L-alanine [extracellular space] <-> L-alanine [periplasm]

24. L-Alanine Reversible Transport via Proton Symport, periplasmatic
   L-alanine [periplasm] + H+ [periplasm] <-> L-alanine [cytosol] + H+ [cytosol]

25. 7-Amino Nitrozepam diffusion extracellular to periplasm
   7-Amino Nitrozepam [extracellular space] <-> 7-Amino Nitrozepam [periplasm]

26. 7-Amino Nitrozepam transport, reversible, hypothetical reaction, periplasmatic
   7-Amino Nitrozepam [periplasm] <-> 7-Amino Nitrozepam [cytosol]

27. D-Arabinose diffusion extracellular to periplasm
   D-Arabinose [extracellular space] <-> D-Arabinose [periplasm]

28. D-Arabinose transport via proton symport, periplasmatic
   D-Arabinose [periplasm] + H+ [periplasm] <-> D-Arabinose [cytosol] + H+ [cytosol]

29. L-asparagine diffusion extracellular to periplasm
   L-asparagine [extracellular space] <-> L-asparagine [periplasm]

30. L-asparagine reversible transport via proton symport, periplasmatic
   L-asparagine [periplasm] + H+ [periplasm] <-> L-asparagine [cytosol] + H+ [cytosol]

31. arsenite diffusion extracellular to periplasm
   arsenite [extracellular space] <-> arsenite [periplasm]

32. arsenite transport via diffusion, periplasmatic
   arsenite [periplasm] <-> arsenite [cytosol]

33. arsenate diffusion extracellular to periplasm
   arsenate [extracellular space] <-> arsenate [periplasm]

34. Arsenate transport via permease, periplasmatic
   arsenate [periplasm] <-> arsenate [cytosol]

35. L-aspartate diffusion extracellular to periplasm
   L-aspartate [extracellular space] <-> L-aspartate [periplasm]

36. L-asparate transport via proton symport (3 H), periplasmatic
   L-aspartate [periplasm] + 3 H+ [periplasm] -> L-aspartate [cytosol] + 3 H+ [cytosol]

37. L-aspartate transport in via proton symport, periplasmatic
   L-aspartate [periplasm] + H+ [periplasm] -> L-aspartate [cytosol] + H+ [cytosol]

38. Benzamide transport via proton symport, periplasm
   Benzamide [periplasm] + H+ [periplasm] <-> Benzamide [cytosol] + H+ [cytosol]

39. beta-glucuronidase reaction product export Benzoate, periplasmatic
   benzoate [cytosol] -> benzoate [periplasm]

40. benzoate diffusion extracellular to periplasm
   benzoate [extracellular space] <-> benzoate [periplasm]

41. calcium(2+) diffusion extracellular to periplasm, EC 3.6.3.8
   calcium(2+) [extracellular space] <-> calcium(2+) [periplasm]

42. Calcium transport via proton antiport, irreversible, periplasmatic
   calcium(2+) [periplasm] + H+ [cytosol] -> calcium(2+) [cytosol] + H+ [periplasm]

43. cadmium transport out via ABC system, periplasmatic
   ATP [cytosol] + Cadmium [cytosol] + H2O [cytosol] -> ADP [cytosol] + Cadmium [periplasm] + H+ [cytosol] + phosphate [cytosol]

44. cadmium transport out via antiport, reversible, periplasmatic
   Cadmium [cytosol] + H+ [periplasm] + potassium [periplasm] <-> Cadmium [periplasm] + H+ [cytosol] + potassium [cytosol]

45. Cadmium diffusion extracellular to periplasm
   Cadmium [extracellular space] <-> Cadmium [periplasm]

46. potassium transport via uniport reversible (facilitated diffusion), periplasmatic
   potassium [periplasm] <-> potassium [cytosol]

47. potassium proton antiporter irreversible, periplasmatic
   H+ [periplasm] + potassium [cytosol] -> H+ [cytosol] + potassium [periplasm]

48. potassium diffusion extracellular to periplasm
   potassium [extracellular space] <-> potassium [periplasm]

49. ZN2t4, periplasmatic
   H+ [periplasm] + potassium [periplasm] + Zinc [cytosol] <-> H+ [cytosol] + potassium [cytosol] + Zinc [periplasm]

50. Zinc diffusion extracellular to periplasm
   Zinc [extracellular space] <-> Zinc [periplasm]

51. zinc transport via ABC system, periplasmatic, EC 3.6.3.5
   ATP [cytosol] + H2O [cytosol] + Zinc [periplasm] -> ADP [cytosol] + H+ [cytosol] + phosphate [cytosol] + Zinc [cytosol]

52. L-cysteinylglycine diffusion extracellular to periplasm
   L-cysteinylglycine [extracellular space] <-> L-cysteinylglycine [periplasm]

53. L-cysteinylglycine transport via ABC system, periplasmatic
   ATP [cytosol] + L-cysteinylglycine [periplasm] + H2O [cytosol] -> ADP [cytosol] + L-cysteinylglycine [cytosol] + H+ [cytosol] + phosphate [cytosol]

54. Chloramphenicol diffusion extracellular to periplasm
   Chloramphenicol [extracellular space] <-> Chloramphenicol [periplasm]

55. Chloramphenicol transport, reversible, hypothetical reaction, periplasmatic
   Chloramphenicol [periplasm] <-> Chloramphenicol [cytosol]

56. Citrate-Mg diffusion extracellular to periplasm
   Citrate-Mg [extracellular space] <-> Citrate-Mg [periplasm]

57. citrate-Mg transport in via proton symport, periplasmatic
   Citrate-Mg [periplasm] + H+ [periplasm] -> Citrate-Mg [cytosol] + H+ [cytosol]

58. Chloride diffusion extracellular to periplasm
   Chloride [extracellular space] <-> Chloride [periplasm]

59. Major Facilitator(MFS) TCDB:2.A.1.14.6, periplasmatic
   Chloride [periplasm] <-> Chloride [cytosol]

60. carbon dioxide diffusion extracellular to periplasm
   CO2 [extracellular space] <-> CO2 [periplasm]

61. CO2 Transporter via Diffusion, periplasmatic
   CO2 [periplasm] <-> CO2 [cytosol]

62. Co2+ diffusion extracellular to periplasm
   Co2+ [extracellular space] <-> Co2+ [periplasm]

63. cobalt transport in/out via permease (no H+), periplasmatic
   Co2+ [cytosol] <-> Co2+ [periplasm]

64. Cu2+ diffusion extracellular to periplasm
   Cu2+ [extracellular space] <-> Cu2+ [periplasm]

65. Copper transport via ABC system, periplasmatic
   ATP [cytosol] + Cu2+ [periplasm] + H2O [cytosol] -> ADP [cytosol] + Cu2+ [cytosol] + H+ [cytosol] + phosphate [cytosol]

66. Copper export via ATPase, periplasmatic
   ATP [cytosol] + Cu2+ [cytosol] + H2O [cytosol] -> ADP [cytosol] + Cu2+ [periplasm] + H+ [cytosol] + phosphate [cytosol]

67. L-cysteine diffusion extracellular to periplasm
   L-cysteine [extracellular space] <-> L-cysteine [periplasm]

68. L-cysteine reversible transport via proton symport, periplasmatic
   L-cysteine [periplasm] + H+ [periplasm] <-> L-cysteine [cytosol] + H+ [cytosol]

69. Cytidine diffusion extracellular to periplasm
   Cytidine [extracellular space] <-> Cytidine [periplasm]

70. Cytidine Transport in via Proton Symport, Reversible, periplasmatic
   Cytidine [periplasm] + H+ [periplasm] <-> Cytidine [cytosol] + H+ [cytosol]

71. Clonazepam diffusion extracellular to periplasm
   Clonazepam [extracellular space] <-> Clonazepam [periplasm]

72. Clonazepam transport, reversible, hypothetical reaction, periplasmatic
   Clonazepam [periplasm] <-> Clonazepam [cytosol]

73. Dimethyl sulfoxide diffusion extracellular to periplasm
   Dimethyl sulfoxide [extracellular space] <-> Dimethyl sulfoxide [periplasm]

74. Dimethyl sulfide diffusion extracellular to periplasm
   Dimethyl sulfide [extracellular space] <-> Dimethyl sulfide [periplasm]

75. Fe2+ diffusion extracellular to periplasm
   Fe2+ [extracellular space] <-> Fe2+ [periplasm]

76. iron (II) transport via ABC system, periplasmatic
   ATP [cytosol] + Fe2+ [periplasm] + H2O [cytosol] -> ADP [cytosol] + Fe2+ [cytosol] + H+ [cytosol] + phosphate [cytosol]

77. Fe3+ diffusion extracellular to periplasm
   Fe3+ [extracellular space] <-> Fe3+ [periplasm]

78. iron (III) transport via ABC system, periplasmatic, EC 3.6.3.30
   ATP [cytosol] + Fe3+ [periplasm] + H2O [cytosol] -> ADP [cytosol] + Fe3+ [cytosol] + H+ [cytosol] + phosphate [cytosol]

79. Fumarate diffusion extracellular to periplasm
   Fumarate [extracellular space] <-> Fumarate [periplasm]

80. fumarate reversible transport via symport, periplasmatic
   Fumarate [periplasm] + H+ [periplasm] <-> Fumarate [cytosol] + H+ [cytosol]

81. Glycyl-L-asparagine diffusion extracellular to periplasm
   Glycyl-L-asparagine [extracellular space] <-> Glycyl-L-asparagine [periplasm]

82. Glycyl-L-asparagine transport via ABC system, periplasmatic
   ATP [cytosol] + Glycyl-L-asparagine [periplasm] + H2O [cytosol] -> ADP [cytosol] + Glycyl-L-asparagine [cytosol] + H+ [cytosol] + phosphate [cytosol]

83. Glycyl-L-aspartate diffusion extracellular to periplasm
   Glycyl-L-aspartate [extracellular space] <-> Glycyl-L-aspartate [periplasm]

84. Glycyl-L-aspartate transport via ABC system, periplasmatic
   ATP [cytosol] + Glycyl-L-aspartate [periplasm] + H2O [cytosol] -> ADP [cytosol] + Glycyl-L-aspartate [cytosol] + H+ [cytosol] + phosphate [cytosol]

85. Glycerol 3-phosphate diffusion extracellular to periplasm
   Glycerol 3-phosphate [extracellular space] <-> Glycerol 3-phosphate [periplasm]

86. sn-Glycerol 3-phosphate transport via ABC system, periplasmatic, EC 3.6.3.20
   ATP [cytosol] + Glycerol 3-phosphate [periplasm] + H2O [cytosol] -> ADP [cytosol] + Glycerol 3-phosphate [cytosol] + H+ [cytosol] + phosphate [cytosol]

87. glycerol-3-phosphate transport in via proton symport, periplasmatic
   Glycerol 3-phosphate [periplasm] + H+ [periplasm] <-> Glycerol 3-phosphate [cytosol] + H+ [cytosol]

88. Gly-Cys diffusion extracellular to periplasm
   Gly-Cys [extracellular space] <-> Gly-Cys [periplasm]

89. Gly-Cys ABC transporter, periplasmatic
   ATP [cytosol] + Gly-Cys [periplasm] + H2O [cytosol] -> ADP [cytosol] + Gly-Cys [cytosol] + H+ [cytosol] + phosphate [cytosol]

90. Glycyl-L-glutamine diffusion extracellular to periplasm
   Glycyl-L-glutamine [extracellular space] <-> Glycyl-L-glutamine [periplasm]

91. Glycyl-L-glutamine transport via ABC system, periplasmatic
   ATP [cytosol] + Glycyl-L-glutamine [periplasm] + H2O [cytosol] -> ADP [cytosol] + Glycyl-L-glutamine [cytosol] + H+ [cytosol] + phosphate [cytosol]

92. Glycyl-L-glutamate diffusion extracellular to periplasm
   Glycyl-L-glutamate [extracellular space] <-> Glycyl-L-glutamate [periplasm]

93. Glycyl-L-glutamate transport via ABC system, periplasmatic
   ATP [cytosol] + Glycyl-L-glutamate [periplasm] + H2O [cytosol] -> ADP [cytosol] + Glycyl-L-glutamate [cytosol] + H+ [cytosol] + phosphate [cytosol]

94. Glycylleucine diffusion extracellular to periplasm
   Glycylleucine [extracellular space] <-> Glycylleucine [periplasm]

95. Transport of Glycylleucine by the Apical Pept1 Amino Acid Transporters, periplasmatic
   Glycylleucine [periplasm] + H+ [periplasm] -> Glycylleucine [cytosol] + H+ [cytosol]

96. Glycyl-L-methionine diffusion extracellular to periplasm
   Glycyl-L-methionine [extracellular space] <-> Glycyl-L-methionine [periplasm]

97. Glycyl-L-methionine transport via ABC system, periplasmatic
   ATP [cytosol] + Glycyl-L-methionine [periplasm] + H2O [cytosol] -> ADP [cytosol] + Glycyl-L-methionine [cytosol] + H+ [cytosol] + phosphate [cytosol]

98. Glycylphenylalanine diffusion extracellular to periplasm
   Glycylphenylalanine [extracellular space] <-> Glycylphenylalanine [periplasm]

99. Glycyl-L-phenylalanine transport via ABC system, periplasmatic
   ATP [cytosol] + Glycylphenylalanine [periplasm] + H2O [cytosol] -> ADP [cytosol] + Glycylphenylalanine [cytosol] + H+ [cytosol] + phosphate [cytosol]

100. Glycylproline diffusion extracellular to periplasm
   Glycylproline [extracellular space] <-> Glycylproline [periplasm]

101. Glycyl-L-proline transport via ABC system, periplasmatic
   ATP [cytosol] + Glycylproline [periplasm] + H2O [cytosol] -> ADP [cytosol] + Glycylproline [cytosol] + H+ [cytosol] + phosphate [cytosol]

102. Glycyl-L-tyrosine diffusion extracellular to periplasm
   Glycyl-L-tyrosine [extracellular space] <-> Glycyl-L-tyrosine [periplasm]

103. Glycyl-L-tyrosine transport via ABC system, periplasmatic
   ATP [cytosol] + Glycyl-L-tyrosine [periplasm] + H2O [cytosol] -> ADP [cytosol] + Glycyl-L-tyrosine [cytosol] + H+ [cytosol] + phosphate [cytosol]

104. Glycine diffusion extracellular to periplasm
   Glycine [extracellular space] <-> Glycine [periplasm]

105. Water diffusion extracellular to periplasm
   H2O [extracellular space] <-> H2O [periplasm]

106. H2O Transport via Diffusion, periplasmatic
   H2O [periplasm] <-> H2O [cytosol]

107. Hydrogen sulfide diffusion extracellular to periplasm
   Hydrogen sulfide [extracellular space] <-> Hydrogen sulfide [periplasm]

108. Mercury (Hg+2) ABC transporter, periplasmatic
   ATP [cytosol] + H2O [cytosol] + Hg2+ [cytosol] -> ADP [cytosol] + H+ [cytosol] + Hg2+ [periplasm] + phosphate [cytosol]

109. Hg2+ diffusion extracellular to periplasm
   Hg2+ [extracellular space] <-> Hg2+ [periplasm]

110. L-histidine diffusion extracellular to periplasm
   L-histidine [extracellular space] <-> L-histidine [periplasm]

111. L-histidine reversible transport via proton symport, periplasmatic
   H+ [periplasm] + L-histidine [periplasm] <-> H+ [cytosol] + L-histidine [cytosol]

112. proton diffusion extracellular to periplasm
   H+ [extracellular space] <-> H+ [periplasm]

113. L-isoleucine diffusion extracellular to periplasm
   L-isoleucine [extracellular space] <-> L-isoleucine [periplasm]

114. L-isoleucine transport via ABC system, periplasmatic
   ATP [cytosol] + H2O [cytosol] + L-isoleucine [periplasm] -> ADP [cytosol] + H+ [cytosol] + L-isoleucine [cytosol] + phosphate [cytosol]

115. D-lactate diffusion extracellular to periplasm
   D-lactate [extracellular space] <-> D-lactate [periplasm]

116. D-Lactate Transport via Proton Symport, periplasmatic
   H+ [periplasm] + D-lactate [periplasm] <-> H+ [cytosol] + D-lactate [cytosol]

117. L-lactate diffusion extracellular to periplasm
   L-lactate [extracellular space] <-> L-lactate [periplasm]

118. L-Lactate Reversible Transport via Proton Symport, periplasmatic
   H+ [periplasm] + L-lactate [periplasm] <-> H+ [cytosol] + L-lactate [cytosol]

119. L-leucine diffusion extracellular to periplasm
   L-leucine [extracellular space] <-> L-leucine [periplasm]

120. L-leucine transport via ABC system, periplasmatic
   ATP [cytosol] + H2O [cytosol] + L-leucine [periplasm] -> ADP [cytosol] + H+ [cytosol] + L-leucine [cytosol] + phosphate [cytosol]

121. (S)-malate(2-) diffusion extracellular to periplasm
   L-malate [extracellular space] <-> L-malate [periplasm]

122. na1[c]/malate symporter, periplasmatic
   L-malate [periplasm] + Sodium [periplasm] <-> L-malate [cytosol] + Sodium [cytosol]

123. L malate transport in via proton symport, periplasmatic
   H+ [periplasm] + L-malate [periplasm] -> H+ [cytosol] + L-malate [cytosol]

124. methanol diffusion extracellular to periplasm
   methanol [extracellular space] <-> methanol [periplasm]

125. Methanol Diffusion, periplasmatic
   methanol [periplasm] <-> methanol [cytosol]

126. L-methionyl-L-alanine diffusion extracellular to periplasm
   L-methionyl-L-alanine [extracellular space] <-> L-methionyl-L-alanine [periplasm]

127. L-methionyl-L-alanine transport via ABC system, periplasmatic
   ATP [cytosol] + H2O [cytosol] + L-methionyl-L-alanine [periplasm] -> ADP [cytosol] + H+ [cytosol] + L-methionyl-L-alanine [cytosol] + phosphate [cytosol]

128. L-methionine-R-sulfoxide diffusion extracellular to periplasm
   L-methionine-R-sulfoxide [extracellular space] <-> L-methionine-R-sulfoxide [periplasm]

129. L-methionine R-oxide transport via ABC system, periplasmatic
   ATP [cytosol] + H2O [cytosol] + L-methionine-R-sulfoxide [periplasm] -> ADP [cytosol] + H+ [cytosol] + L-methionine-R-sulfoxide [cytosol] + phosphate [cytosol]

130. L-Methionine Sulfoxide diffusion extracellular to periplasm
   L-Methionine Sulfoxide [extracellular space] <-> L-Methionine Sulfoxide [periplasm]

131. L-methionine S-oxide transport via ABC system, periplasmatic
   ATP [cytosol] + H2O [cytosol] + L-Methionine Sulfoxide [periplasm] -> ADP [cytosol] + H+ [cytosol] + L-Methionine Sulfoxide [cytosol] + phosphate [cytosol]

132. D-Methionine diffusion extracellular to periplasm
   D-Methionine [extracellular space] <-> D-Methionine [periplasm]

133. D-methionine transport via ABC system, periplasmatic
   ATP [cytosol] + H2O [cytosol] + D-Methionine [periplasm] -> ADP [cytosol] + H+ [cytosol] + D-Methionine [cytosol] + phosphate [cytosol]

134. L-methionine diffusion extracellular to periplasm
   L-methionine [extracellular space] <-> L-methionine [periplasm]

135. L-methionine transport via ABC system, periplasmatic
   ATP [cytosol] + H2O [cytosol] + L-methionine [periplasm] -> ADP [cytosol] + H+ [cytosol] + L-methionine [cytosol] + phosphate [cytosol]

136. magnesium diffusion extracellular to periplasm
   magnesium [extracellular space] <-> magnesium [periplasm]

137. magnesium transport via ABC system, periplasmatic
   ATP [cytosol] + H2O [cytosol] + magnesium [periplasm] -> ADP [cytosol] + H+ [cytosol] + magnesium [cytosol] + phosphate [cytosol]

138. magnesium transport in/out via permease (no H+), periplasmatic
   magnesium [cytosol] <-> magnesium [periplasm]

139. Menaquinone Secretion/ Uptake (Menaquinone 8), periplasmatic
   Menaquinone 8 [cytosol] <-> Menaquinone 8 [periplasm]

140. Menaquinone 8 diffusion extracellular to periplasm
   Menaquinone 8 [extracellular space] <-> Menaquinone 8 [periplasm]

141. Mn2+ diffusion extracellular to periplasm
   Mn2+ [extracellular space] <-> Mn2+ [periplasm]

142. manganese transport in via proton symport, periplasmatic
   H+ [periplasm] + Mn2+ [periplasm] -> H+ [cytosol] + Mn2+ [cytosol]

143. Sodium diffusion extracellular to periplasm
   Sodium [extracellular space] <-> Sodium [periplasm]

144. sodium transport out via proton antiport, periplasmatic
   H+ [periplasm] + Sodium [cytosol] -> H+ [cytosol] + Sodium [periplasm]

145. Nicotinamide diffusion extracellular to periplasm
   Nicotinamide [extracellular space] <-> Nicotinamide [periplasm]

146. Nicotinamide transport via ABC system, periplasmatic
   ATP [cytosol] + H2O [cytosol] + Nicotinamide [periplasm] -> ADP [cytosol] + H+ [cytosol] + Nicotinamide [cytosol] + phosphate [cytosol]

147. Nitrosochloramphenicol diffusion extracellular to periplasm
   Nitrosochloramphenicol [extracellular space] <-> Nitrosochloramphenicol [periplasm]

148. Nitrosochloramphenicol transport, reversible, hypothetical reaction, periplasmatic
   Nitrosochloramphenicol [periplasm] <-> Nitrosochloramphenicol [cytosol]

149. Transport of Ammonium ion, periplasmatic
   Ammonium [periplasm] <-> Ammonium [cytosol]

150. Ammonium diffusion extracellular to periplasm
   Ammonium [extracellular space] <-> Ammonium [periplasm]

151. Nitrite diffusion extracellular to periplasm
   Nitrite [extracellular space] <-> Nitrite [periplasm]

152. Nitrate diffusion extracellular to periplasm
   Nitrate [extracellular space] <-> Nitrate [periplasm]

153. Nitrazepam, Benzalin, Neozepam diffusion extracellular to periplasm
   Nitrazepam, Benzalin, Neozepam [extracellular space] <-> Nitrazepam, Benzalin, Neozepam [periplasm]

154. Nitrazepam transport, reversible, hypothetical reaction, periplasmatic
   Nitrazepam, Benzalin, Neozepam [periplasm] <-> Nitrazepam, Benzalin, Neozepam [cytosol]

155. O2 diffusion extracellular to periplasm
   O2 [extracellular space] <-> O2 [periplasm]

156. O2 Transport (Diffusion), periplasmatic
   O2 [periplasm] <-> O2 [cytosol]

157. Lead diffusion extracellular to periplasm
   Lead [extracellular space] <-> Lead [periplasm]

158. Lead (Pb+2) ABC transporter, periplasmatic
   ATP [cytosol] + H2O [cytosol] + Lead [cytosol] -> ADP [cytosol] + H+ [cytosol] + Lead [periplasm] + phosphate [cytosol]

159. p-Cresol diffusion extracellular to periplasm
   p-Cresol [extracellular space] <-> p-Cresol [periplasm]

160. p-cresol transport via proton symport, periplasmatic
   H+ [periplasm] + p-Cresol [periplasm] <-> H+ [cytosol] + p-Cresol [cytosol]

161. L-phenylalanine diffusion extracellular to periplasm
   L-phenylalanine [extracellular space] <-> L-phenylalanine [periplasm]

162. Pimelate diffusion extracellular to periplasm
   Pimelate [extracellular space] <-> Pimelate [periplasm]

163. pimelate transport via diffusion, reversible, periplasmatic
   Pimelate [periplasm] <-> Pimelate [cytosol]

164. phosphate transport via ABC system, periplasmatic
   ATP [cytosol] + H2O [cytosol] + phosphate [periplasm] -> ADP [cytosol] + H+ [cytosol] + 2 phosphate [cytosol]

165. PIt6b irreversible, periplasmatic
   H+ [periplasm] + phosphate [periplasm] -> H+ [cytosol] + phosphate [cytosol]

166. PIt7ir, periplasmatic
   3 Sodium [periplasm] + phosphate [periplasm] -> 3 Sodium [cytosol] + phosphate [cytosol]

167. hydrogenphosphate diffusion extracellular to periplasm
   phosphate [extracellular space] <-> phosphate [periplasm]

168. (R)-Pantothenate diffusion extracellular to periplasm
   (R)-Pantothenate [extracellular space] <-> (R)-Pantothenate [periplasm]

169. Pantothenate sodium symporter, periplasmatic
   Sodium [periplasm] + (R)-Pantothenate [periplasm] -> Sodium [cytosol] + (R)-Pantothenate [cytosol]

170. Diphosphate export via proton symport, periplasmatic
   H+ [cytosol] + Diphosphate [cytosol] -> H+ [periplasm] + Diphosphate [periplasm]

171. Diphosphate diffusion extracellular to periplasm
   Diphosphate [extracellular space] <-> Diphosphate [periplasm]

172. L-proline diffusion extracellular to periplasm
   L-proline [extracellular space] <-> L-proline [periplasm]

173. L-Proline Reversible Transport via Proton Symport, periplasmatic
   H+ [periplasm] + L-proline [periplasm] <-> H+ [cytosol] + L-proline [cytosol]

174. L-proline export via diffusion, periplasmatic
   L-proline [cytosol] -> L-proline [periplasm]

175. Na+/Proline-L Symporter, periplasmatic
   Sodium [periplasm] + L-proline [periplasm] -> Sodium [cytosol] + L-proline [cytosol]

176. Putrescine diffusion extracellular to periplasm
   Putrescine [extracellular space] <-> Putrescine [periplasm]

177. putrescine excretion (cytosol to extracellular), periplasmatic
   Putrescine [cytosol] -> Putrescine [periplasm]

178. Pyridoxamine diffusion extracellular to periplasm
   Pyridoxamine [extracellular space] <-> Pyridoxamine [periplasm]

179. Transport of Pyridoxamine via Diffusion, periplasmatic
   Pyridoxamine [periplasm] <-> Pyridoxamine [cytosol]

180. Pyridoxine diffusion extracellular to periplasm
   Pyridoxine [extracellular space] <-> Pyridoxine [periplasm]

181. Transport of Pyridoxine via Diffusion, periplasmatic
   Pyridoxine [periplasm] <-> Pyridoxine [cytosol]

182. Pyridoxal diffusion extracellular to periplasm
   Pyridoxal [extracellular space] <-> Pyridoxal [periplasm]

183. Transport of Pyridoxal , periplasmatic
   Pyridoxal [periplasm] <-> Pyridoxal [cytosol]

184. pyruvate diffusion extracellular to periplasm
   Pyruvate [extracellular space] <-> Pyruvate [periplasm]

185. Transport of Pyruvate Reversible via Proton Symport, periplasmatic
   H+ [periplasm] + Pyruvate [periplasm] <-> H+ [cytosol] + Pyruvate [cytosol]

186. L-serine diffusion extracellular to periplasm
   L-serine [extracellular space] <-> L-serine [periplasm]

187. Major Facilitator (Mfs) Tcdb:2.A.18.8.1, periplasmatic
   H+ [periplasm] + L-serine [periplasm] -> H+ [cytosol] + L-serine [cytosol]

188. Major Facilitator (Mfs) Tcdb:2.A.1.44.1, periplasmatic
   L-serine [periplasm] <-> L-serine [cytosol]

189. sulfate diffusion extracellular to periplasm
   sulfate [extracellular space] <-> sulfate [periplasm]

190. sulfate transport in via proton symport, periplasmatic
   H+ [periplasm] + sulfate [periplasm] <-> H+ [cytosol] + sulfate [cytosol]

191. Succinate diffusion extracellular to periplasm
   Succinate [extracellular space] <-> Succinate [periplasm]

192. Succintate transport via proton symport (3 H), periplasmatic
   3 H+ [periplasm] + Succinate [periplasm] -> 3 H+ [cytosol] + Succinate [cytosol]

193. succinate transport via proton symport, periplasmatic
   H+ [periplasm] + Succinate [periplasm] <-> H+ [cytosol] + Succinate [cytosol]

194. Thiamin diffusion extracellular to periplasm
   Thiamin [extracellular space] <-> Thiamin [periplasm]

195. thiamine transport via ABC system, periplasmatic
   ATP [cytosol] + H2O [cytosol] + Thiamin [periplasm] -> ADP [cytosol] + H+ [cytosol] + phosphate [cytosol] + Thiamin [cytosol]

196. Trimethylamine N-oxide diffusion extracellular to periplasm
   Trimethylamine N-oxide [extracellular space] <-> Trimethylamine N-oxide [periplasm]

197. trimethylamine diffusion extracellular to periplasm
   trimethylamine [extracellular space] <-> trimethylamine [periplasm]

198. L-valine diffusion extracellular to periplasm
   L-valine [extracellular space] <-> L-valine [periplasm]

199. L-valine transport via ABC system, periplasmatic
   ATP [cytosol] + H2O [cytosol] + L-valine [periplasm] -> ADP [cytosol] + H+ [cytosol] + phosphate [cytosol] + L-valine [cytosol]

Subsystem: Transport, periplasmatic